AGORA2 Bacteroides ovatus SD CMC 3f: Histidine metabolism
Organism: Bacteroides ovatus SD CMC 3f
14 reactions and 16 genes.

1. ATP phosphoribosyltransferase (ATPPRT), EC 2.4.2.17
   ATP + 5-Phospho-alpha-D-ribose 1-diphosphate => Diphosphate + 1-(5-Phosphoribosyl)-ATP  (cytosol)
   Genes: 702443.3.peg.3412

2. phosphoribosyl-ATP pyrophosphatase (PRATPP), EC 3.6.1.31
   H2O + 1-(5-Phosphoribosyl)-ATP => H+ + Diphosphate + 1-(5-Phosphoribosyl)-AMP  (cytosol)
   Genes: 702443.3.peg.4269

3. phosphoribosyl-AMP cyclohydrolase (PRAMPC), EC 3.5.4.19
   H2O + 1-(5-Phosphoribosyl)-AMP => 1-(5-Phosphoribosyl)-5-[(5-phosphoribosylamino)methylideneamino]imidazole-4-carboxamide  (cytosol)
   Genes: 702443.3.peg.4269

4. 1-(5-phosphoribosyl)-5-[(5-phosphoribosylamino)methylideneamino)imidazole-4-carboxamide isomerase (PRMICI), EC 5.3.1.16
   1-(5-Phosphoribosyl)-5-[(5-phosphoribosylamino)methylideneamino]imidazole-4-carboxamide <=> 5-[(5-phospho-1-deoxyribulos-1-ylamino)methylideneamino]-1-(5-phosphoribosyl)imidazole-4-carboxamide  (cytosol)
   Genes: 702443.3.peg.4271

5. Imidazole-glycerol-3-phosphate synthase (IG3PS), EC 2.4.2.-
   L-glutamine + 5-[(5-phospho-1-deoxyribulos-1-ylamino)methylideneamino]-1-(5-phosphoribosyl)imidazole-4-carboxamide => 5-Amino-1-(5-Phospho-D-ribosyl)imidazole-4-carboxamide + D-erythro-1-(Imidazol-4-yl)glycerol 3-phosphate + L-glutamate + H+  (cytosol)
   Genes: 702443.3.peg.1455 or 702443.3.peg.4272 or 702443.3.peg.917

6. imidazoleglycerol-phosphate dehydratase (IGPDH), EC 4.2.1.19
   D-erythro-1-(Imidazol-4-yl)glycerol 3-phosphate => H2O + 3-(Imidazol-4-yl)-2-oxopropyl phosphate  (cytosol)
   Genes: 702443.3.peg.3415

7. Histidinol-phosphate aminotransferase (EC 2.6.1.9) (HSTPTr)
   2-Oxoglutarate + L-Histidinol phosphate <=> L-glutamate + 3-(Imidazol-4-yl)-2-oxopropyl phosphate  (cytosol)
   Genes: 702443.3.peg.3414 or 702443.3.peg.383

8. histidinol-phosphatase (HISTP), EC 3.1.3.15
   H2O + L-Histidinol phosphate => L-Histidinol + phosphate  (cytosol)
   Genes: 702443.3.peg.3415 or 702443.3.peg.3954 or 702443.3.peg.909

9. histidinol dehydrogenase (HISTD), EC 1.1.1.23
   H2O + L-Histidinol + 2 NAD+ => 3 H+ + L-histidine + 2 NADH  (cytosol)
   Genes: 702443.3.peg.3413

10. Histidase (HISD), EC 4.3.1.3
   L-histidine => Ammonium + Urocanate  (cytosol)
   Genes: 702443.3.peg.3464 or 702443.3.peg.3705

11. Urocanase (URCN), EC 4.2.1.49
   H2O + Urocanate => 4-Imidazolone-5-propanoate  (cytosol)
   Genes: 702443.3.peg.3468

12. Imidazolonepropionase (IZPN), EC 3.5.2.7
   4-Imidazolone-5-propanoate + H2O => N-Formimidoyl-L-glutamate + H+  (cytosol)
   Genes: 702443.3.peg.3466

13. L-histidinol:NAD+ oxidoreductase (HISTDOX)
   L-Histidinol + NAD+ <=> H+ + L-Histidinal + NADH  (cytosol)
   Genes: 702443.3.peg.3413

14. L-histidinal:NAD+ oxidoreductase (HISTLOX)
   H2O + L-Histidinal + NAD+ => 2 H+ + L-histidine + NADH  (cytosol)
   Genes: 702443.3.peg.3413

Genes: 702443.3.peg.3412, 702443.3.peg.3464, 702443.3.peg.3705, 702443.3.peg.3413, 702443.3.peg.3415, 702443.3.peg.3954, 702443.3.peg.909, 702443.3.peg.3414, 702443.3.peg.383, 702443.3.peg.1455, 702443.3.peg.4272, 702443.3.peg.917, 702443.3.peg.3466, 702443.3.peg.4269, 702443.3.peg.4271, 702443.3.peg.3468